Fatty acid biosynthesis in Lactobacillus delbrueckii subsp. delbrueckii DSM 20074 = JCM 1012
Subsystem of Lactobacillus delbrueckii subsp. delbrueckii DSM 20074 = JCM 1012 (Tjmoutinho/Lactobacillus), a genome-scale metabolic model of Lactobacillus delbrueckii subsp. delbrueckii DSM 20074 = JCM 1012. It holds 18 reactions and 4 genes.
The model file names no subsystems; reactions are grouped by the subsystem or pathway that their identifiers have in BiGG, VMH, KEGG or MetaCyc, so a group may be only a fragment of its pathway.

- NADH + 2 H+ + (2E)-Dodecenoyl-[acp] -> NAD + Dodecanoyl-ACP in the cytosol. Dodecanoyl-[acyl-carrier protein]:malonyl-CoA C-acyltransferase(decarboxylating, oxoacyl- and enoyl-reducing) (EC 1.3.1.9, 2.3.1.86), encoded by 1423823_._3_._peg_._1298.
- Dodecanoyl-ACP + Malonyl-acyl-carrierprotein- -> CO2 + 3-oxotetradecanoyl-acp + ACP in the cytosol. dodecanoyl-[acyl-carrier-protein]:malonyl-[acyl-carrier-protein] C-acyltransferase (decarboxylating) (EC 2.3.1.179, 2.3.1.180, 2.3.1.41), encoded by 1423823_._3_._peg_._1304 and 1423823_._3_._peg_._786.
- CoA + H+ + hexadecanoyl-acp <-> Palmitoyl-CoA + ACP in the cytosol. [Acyl-carrier-protein] acetyltransferase, encoded by 1423823_._3_._peg_._1306.
- H+ + Malonyl-CoA + ACP <-> CoA + Malonyl-acyl-carrierprotein- in the cytosol. Malonyl-CoA:[acyl-carrier-protein] S-malonyltransferase (EC 2.3.1.39, 2.3.1.85, 2.3.1.86), encoded by 1423823_._3_._peg_._1306.
- Butyryl-ACP + Malonyl-acyl-carrierprotein- -> CO2 + 3-Oxohexanoyl-[acp] + ACP in the cytosol. butyryl-[acyl-carrier protein]:malonyl-[acyl-carrier-protein] C-acyltransferase (decarboxylating) (EC 2.3.1.179, 2.3.1.180, 2.3.1.41), encoded by 1423823_._3_._peg_._1304 and 1423823_._3_._peg_._786.
- Acetyl-CoA + ACP <-> CoA + Acetyl-ACP in the cytosol. acetyl-CoA:[acyl-carrier-protein] S-acetyltransferase (EC 2.3.1.179, 2.3.1.180, 2.3.1.38), encoded by 1423823_._3_._peg_._1304 and 1423823_._3_._peg_._786.
- Malonyl-acyl-carrierprotein- + Acetyl-ACP -> CO2 + Acetoacetyl-ACP + ACP in the cytosol. Acyl-[acyl-carrier-protein]:malonyl-[acyl-carrier-protein] C-acyltransferase (decarboxylating) (EC 2.3.1.179, 2.3.1.180, 2.3.1.41), encoded by 1423823_._3_._peg_._1304 and 1423823_._3_._peg_._786.
- H+ + Hexanoyl-ACP + Malonyl-acyl-carrierprotein- -> CO2 + 3-oxooctanoyl-acp + ACP in the cytosol. hexanoyl-[acyl-carrier protein]:malonyl-[acyl-carrier-protein] C-acyltransferase (decarboxylating) (EC 2.3.1.179, 2.3.1.180, 2.3.1.41), encoded by 1423823_._3_._peg_._1304 and 1423823_._3_._peg_._786.
- Decanoyl-ACP + Malonyl-acyl-carrierprotein- -> CO2 + 3-oxododecanoyl-acp + ACP in the cytosol. Decanoyl-[acyl-carrier protein]:malonyl-[acyl-carrier-protein] C-acyltransferase (decarboxylating) (EC 2.3.1.179, 2.3.1.180, 2.3.1.41), encoded by 1423823_._3_._peg_._1304 and 1423823_._3_._peg_._786.
- Myristoyl-ACP + Malonyl-acyl-carrierprotein- -> CO2 + 3-oxohexadecanoyl-acp + ACP in the cytosol. Tetradecanoyl-[acyl-carrier protein]:malonyl-[acyl-carrier-protein] C-acyltransferase (decarboxylating) (EC 2.3.1.179, 2.3.1.180, 2.3.1.41), encoded by 1423823_._3_._peg_._1304 and 1423823_._3_._peg_._786.
- Octanoyl-ACP + Malonyl-acyl-carrierprotein- -> CO2 + 3-oxodecanoyl-acp + ACP in the cytosol. Octanoyl-[acyl-carrier protein]:malonyl-[acyl-carrier-protein] C-acyltransferase (decarboxylating) (EC 2.3.1.179, 2.3.1.180, 2.3.1.41), encoded by 1423823_._3_._peg_._1304 and 1423823_._3_._peg_._786.
- NADH + 2 H+ + (2E)-Decenoyl-[acp] -> NAD + Decanoyl-ACP in the cytosol. Decanoyl-[acyl-carrier protein]:malonyl-CoA C-acyltransferase(decarboxylating, oxoacyl- and enoyl-reducing) (EC 1.3.1.9, 2.3.1.86), encoded by 1423823_._3_._peg_._1298.
- NADH + 2 H+ + But-2-enoyl-[acyl-carrier protein] -> NAD + Butyryl-ACP in the cytosol. Butyryl-[acyl-carrier protein]:malonyl-CoA C-acyltransferase(decarboxylating, oxoacyl- and enoyl-reducing) (EC 1.3.1.9, 2.3.1.86), encoded by 1423823_._3_._peg_._1298.
- NADH + H+ + (2E)-Octadecenoyl-[acp] <-> NAD + Stearoyl-[acyl-carrier protein] in the cytosol. rxn07579 (EC 1.3.1.-, 1.3.1.9), encoded by 1423823_._3_._peg_._1298.
- NADH + H+ + (2E)-Octenoyl-[acp] -> NAD + Octanoyl-ACP in the cytosol. Octanoyl-[acyl-carrier protein]:malonyl-CoA C-acyltransferase(decarboxylating, oxoacyl- and enoyl-reducing) (EC 1.3.1.9, 2.3.1.86), encoded by 1423823_._3_._peg_._1298.
- NADH + H+ + (2E)-Hexadecenoyl-[acp] -> NAD + hexadecanoyl-acp in the cytosol. Hexadecanoyl-[acyl-carrier protein]:malonyl-CoA C-acyltransferase(decarboxylating, oxoacyl- and enoyl-reducing) (EC 1.3.1.9, 2.3.1.86), encoded by 1423823_._3_._peg_._1298.
- NADH + 2 H+ + (2E)-Tetradecenoyl-[acp] -> NAD + Myristoyl-ACP in the cytosol. Tetradecanoyl-[acyl-carrier protein]:malonyl-CoA C-acyltransferase(decarboxylating, oxoacyl- and enoyl-reducing) (EC 1.3.1.9, 2.3.1.86), encoded by 1423823_._3_._peg_._1298.
- NADH + H+ + (2E)-Hexenoyl-[acp] -> NAD + Hexanoyl-ACP in the cytosol. Hexanoyl-[acyl-carrier protein]:malonyl-CoA C-acyltransferase(decarboxylating, oxoacyl- and enoyl-reducing) (EC 1.3.1.9, 2.3.1.86), encoded by 1423823_._3_._peg_._1298.